Organism: Homo sapiens
Category: Metabolite Pathway / Metabolic

Description:
A triglyceride (TG, triacylglycerol, TAG, or triacylglyceride) is an ester derived from glycerol and three fatty acids. Triglycerides are the main constituents of body fat in humans and other animals, as well as vegetable fat. They are also present in the blood to enable the bidirectional transference of adipose fat and blood glucose from the liver, and are a major component of human skin oils. (Wikipedia) De novo biosynthesis of triglycerides is also known as the phosphatidic acid pathway, and it is mainly associated with the liver and adipose tissue. All membrane-localized enzymes are coloured dark green in the image. First, dihydroxyacetone phosphate (or glycerone phosphate) from glycolysis is used by the cytosolic enzyme glycerol-3-phosphate dehydrogenase [NAD(+)] to synthesize sn-glycerol 3-phosphate. Second, the mitochondrial outer membrane enzyme glycerol-3-phosphate acyltransferase esterifies an acyl-group to the sn-1 position of sn-glycerol 3-phosphate to form 1-acyl-sn-glycerol 3-phosphate (lysophosphatidic acid or LPA). The next three steps are localized to the endoplasmic reticulum membrane. The enzyme 1-acyl-sn-glycerol-3-phosphate acyltransferase converts LPA into phosphatidic acid (1,2-diacyl-sn-glycerol 3-phosphate) by esterifying an acyl-group to the sn-2 position of the glycerol backbone. Next, magnesium-dependent phosphatidate phosphatase catalyzes the conversion of phosphatidic acid into diacylglycerol. Last, the enzyme diacylglycerol O-acyltransferase synthesizes triacylglycerol from diacylglycerol and a fatty acyl-CoA.

Proteins:
Glycerol-3-phosphate acyltransferase 1, mitochondrial (GPAM, Q9HCL2); Glycerol-3-phosphate dehydrogenase [NAD(+)], cytoplasmic (GPD1, P21695); 1-acyl-sn-glycerol-3-phosphate acyltransferase alpha (AGPAT1, Q99943); Diacylglycerol O-acyltransferase 1 (DGAT1, O75907); Phosphatidate phosphatase LPIN1 (LPIN1, Q14693)

Metabolites:
Anteisopentadecanoyl-CoA; Coenzyme A; DG(10:0/i-13:0/0:0); Decanoyl-CoA; Dihydroxyacetone phosphate; Glycerol 3-phosphate; Hydrogen Ion; Isotridecanoyl-CoA; LPA(10:0/0:0); NAD; NADH; PA(10:0/i-13:0); Phosphate; TG(10:0/i-13:0/a-15:0); Water

Steps:
1. NADH + Dihydroxyacetone phosphate + Hydrogen Ion => NAD + Glycerol 3-phosphate; catalysed by Glycerol-3-phosphate dehydrogenase [NAD(+)], cytoplasmic (GPD1)
2. Decanoyl-CoA + Glycerol 3-phosphate => Coenzyme A + LPA(10:0/0:0); catalysed by Glycerol-3-phosphate acyltransferase 1, mitochondrial (GPAM)
3. LPA(10:0/0:0) + Isotridecanoyl-CoA => Coenzyme A + PA(10:0/i-13:0); catalysed by 1-acyl-sn-glycerol-3-phosphate acyltransferase alpha (AGPAT1)
4. Water + PA(10:0/i-13:0) => DG(10:0/i-13:0/0:0) + Phosphate; catalysed by Phosphatidate phosphatase LPIN1 (LPIN1)
5. DG(10:0/i-13:0/0:0) + Anteisopentadecanoyl-CoA => Coenzyme A + TG(10:0/i-13:0/a-15:0); catalysed by Diacylglycerol O-acyltransferase 1 (DGAT1)

Linked pathways:
Glycolysis via Dihydroxyacetone phosphate

References:
PMID 18238778, PMID 21873652, PMID 16214399, PMID 8944226, PMID 24549054, PMID 7772607, PMID 14702039, PMID 17974005

Pathway: De Novo Triacylglycerol Biosynthesis TG(10:0/i-13:0/a-15:0) (SMP0032104, PW033003)